One subsystem of metacyc_16_0_correct_with_REVERSE (sthiele/pyasp), a genome-scale metabolic model of an organism or community that the file does not name: 4 reactions.
The model file names no subsystems; reactions are grouped by the subsystem or pathway that their identifiers have in BiGG, VMH, KEGG or MetaCyc, so a group may be only a fragment of its pathway.

1. rxn04569
   (S)-nicotine: C10H15N2 -> nornicotine: C9H13N2  (CCO-CYTOSOL)

2. L-aspartate oxidase
   L-aspartate: C4H6NO4 + oxygen: O2 -> H+: H + alpha-iminosuccinate: C4H3NO4 + hydrogen peroxide: H2O2  (CCO-CYTOSOL)

3. quinolinate synthase
   alpha-iminosuccinate: C4H3NO4 + dihydroxyacetone phosphate: C3H5O6P -> quinolinate: C7H3NO4 + 2 H2O: H2O + phosphate: HO4P  (CCO-CYTOSOL)

4. RXN-8444
   nicotinate D-ribonucleotide: C11H12NO9P + H2O: H2O -> H+: H + nicotinate: C6H4NO2 + D-ribose-5-phosphate: C5H9O8P  (CCO-CYTOSOL)

Subsystem: nicotine biosynthesis